dTDP-N-acetylthomosamine biosynthesis in Lachnospiraceae bacterium
Subsystem of Generated by homology with MetaCyc database (JunGeng/Microbiota-D3), a genome-scale metabolic model of Lachnospiraceae bacterium. It holds 3 reactions and 4 genes.

- alpha-D-glucopyranose 1-phosphate + H+ + dTTP => dTDP-alpha-D-glucose + diphosphate in the system. glucose-1-phosphate thymidylyltransferase;dTDP-glucose pyrophosphorylase (EC 2.7.7.24), encoded by WP_009251244.1 or WP_009252426.1. Rhea 15228; KEGG R02328.
- dTDP-alpha-D-glucose => dTDP-4-dehydro-6-deoxy-alpha-D-glucopyranose + H2O in the system. dTDP-glucose 4,6-dehydratase;dTDP-D-glucose 4,6-dehydratase;dTDP-glucose-4,6-dehydratase (EC 4.2.1.46), encoded by WP_009251245.1. Rhea 17221; KEGG R06513.
- 2-oxoglutarate + dTDP-4-amino-4,6-dideoxy-alpha-D-galactose <=> dTDP-4-dehydro-6-deoxy-alpha-D-glucopyranose + L-glutamate in the system. dTDP-4-dehydro-6-deoxy-D-glucose transaminase (EC 2.6.1.59), encoded by WP_009251390.1. Rhea 10368, 28631; KEGG R04438.